Purine metabolism in Homo sapiens
Subsystem of m2GEM (ssbio/Alveolar-Macrophage), a genome-scale metabolic model of Homo sapiens. It holds 85 reactions and 125 genes.

1. ADP phosphohydrolase, EC 3.6.1.5, 3.6.1.6
   ADP + H2O → AMP + H+ + Pi  (cytosol)
   Genes: ENTPD2 or ENTPD1 or ENTPD3 or CANT1 or ENTPD5 or ENTPD4 or ENTPD6
   Evidence: PMID 11278936

2. ATP diphosphate-lyase (cyclizing, EC 4.6.1.1, 4.6.1.2
   ATP → cAMP + PPi  (cytosol)
   Genes: (GUCY1B1 and GUCY1A1) or GUCY2C or ADCY2 or GUCY2F or ADCY7 or ADCY4 or GUCY2D or ADCY3 or ADCY10 or GUCY1A2 or ADCY8 or NPR2 or ADCY9 or ADCY1 or NPR1 or ADCY5
   Evidence: PMID 10966920, 15659711

3. adenosine 3',5'-phosphate 5'-nucleotidohydrolase, EC 3.1.4.17
   cAMP + H2O → AMP + H+  (cytosol)
   Genes: PDE4A or PDE8A or PDE6C or PDE4C or PDE10A or PDE8B or PDE4D or PDE1A or PDE1B or PDE11A or PDE6A or PDE6B or PDE5A or PDE6H or PDE3B or PDE1C or PDE9A or PDE7B or PDE3A or PDE4B or PDE6G or PDE2A or PDE7A
   Evidence: PMID 10441464, 11368177, 14604994, 17324123, 3007144

4. ATP:AMP phosphotransferase, EC 2.7.4.3
   2 ADP ⇌ AMP + ATP  (cytosol)
   Genes: AK2 or AK6 or AK1 or AK7 or AK3 or AK5 or AK9 or AK4 or AK8
   Evidence: PMID 16798851, 1969292, 211388, 6182143, 6244157

5. ATP:AMP phosphotransferase, EC 2.7.4.3
   2 ADP ⇌ AMP + ATP  (mitochondria)
   Genes: AK2 or AK6 or AK1 or AK7 or AK3 or AK5 or AK9 or AK4 or AK8
   Evidence: PMID 16798851, 1969292, 211388, 6182143, 6244157

6. adenosine 5'-monophosphate phosphohydrolase, EC 3.1.3.5
   AMP + H2O → adenosine + Pi  (cytosol)
   Genes: ACP3 or NT5C2 or NT5C1A or NT5C3A or NT5C or NT5E or NT5C3B or RBAK or NT5C1B or NT5M
   Evidence: PMID 1550832

7. ATP:adenosine 5'-phosphotransferase, EC 2.7.1.20, 2.7.1.74
   adenosine + ATP → ADP + AMP + H+  (cytosol)
   Genes: ADK or DCK
   Evidence: PMID 132087, 3030413, 6315069

8. Adenosine aminohydrolase, EC 3.5.4.4
   adenosine + H2O → inosine + NH3  (cytosol)
   Genes: ADA2 or ADA
   Evidence: PMID 15016824

9. adenosine 5'-monophosphate phosphohydrolase, EC 3.1.3.5
   AMP + H2O → adenosine + Pi  (extracellular)
   Genes: ACP3 or NT5C2 or NT5C1A or NT5C3A or NT5C or NT5E or NT5C3B or RBAK or NT5C1B or NT5M
   Evidence: PMID 1550832

10. Adenosine aminohydrolase, EC 3.5.4.4
   adenosine + H2O → inosine + NH3  (extracellular)
   Genes: ADA2 or ADA
   Evidence: PMID 15016824

11. adenosine 5'-monophosphate phosphohydrolase, EC 3.1.3.5
   AMP + H2O → adenosine + Pi  (mitochondria)
   Genes: ACP3 or NT5C2 or NT5C1A or NT5C3A or NT5C or NT5E or NT5C3B or RBAK or NT5C1B or NT5M
   Evidence: PMID 1550832

12. ATP:GMP phosphotransferase, EC 2.7.4.8
   ADP + GDP ⇌ ATP + GMP  (cytosol)
   Genes: GUK1
   Evidence: PMID 8663313

13. inosine-5'-phosphate:NADP+ oxidoreductase (aminating), EC 1.7.1.7
   GMP + H+ + NADPH → IMP + NADP+ + NH3  (cytosol)
   Genes: GMPR2 or GMPR
   Evidence: PMID 12009299, 12669231

14. IMP 1,2-hydrolase (decyclizing), EC 3.5.4.10
   FAICAR ⇌ H2O + IMP  (cytosol)
   Genes: ATIC
   Evidence: PMID 8567683, 9332377

15. IMP:NAD+ oxidoreductase, EC 1.1.1.205
   H2O + IMP + NAD+ → H+ + NADH + xanthosine-5-phosphate  (cytosol)
   Genes: IMPDH1 or IMPDH2
   Evidence: PMID 4371273

16. Xanthosine-5'-phosphate:L-glutamine amido-ligase (AMP-forming), EC 6.3.5.2
   ATP + glutamine + H2O + xanthosine-5-phosphate → AMP + glutamate + GMP + 2 H+ + PPi  (cytosol)
   Genes: GMPS
   Evidence: PMID 3436958, 6260205, 8089153

17. guanosine 5'-monophosphate phosphohydrolase, EC 3.1.3.5
   GMP + H2O → guanosine + Pi  (cytosol)
   Genes: ACP3 or NT5C2 or NT5C1A or NT5C3A or NT5C or NT5E or NT5C3B or RBAK or NT5C1B or NT5M
   Evidence: PMID 10899995

18. Xanthosine-5'-phosphate:ammonia ligase (AMP-forming), EC 6.3.4.1
   ATP + NH3 + xanthosine-5-phosphate → AMP + GMP + H+ + PPi  (cytosol)
   Genes: GMPS
   Evidence: PMID 6260205, 6698284, 7559506, 7706277, 8089153

19. xanthosine 5'-phosphate phosphohydrolase, EC 3.1.3.5
   H2O + xanthosine-5-phosphate → Pi + xanthosine  (cytosol)
   Genes: ACP3 or NT5C2 or NT5C1A or NT5C3A or NT5C or NT5E or NT5C3B or RBAK or NT5C1B or NT5M
   Evidence: PMID 11690631, 17405878, 6284244, 7999131

20. IMP:L-aspartate ligase (GDP-forming), EC 6.3.4.4
   aspartate + GTP + IMP → adenylosuccinate + GDP + 2 H+ + Pi  (cytosol)
   Genes: ADSS2 or ADSS1
   Evidence: PMID 1592113

21. N6-(1,2-dicarboxyethyl)AMP AMP-lyase (fumarate-forming), EC 4.3.2.2
   AMP + fumarate ⇌ adenylosuccinate  (cytosol)
   Genes: TNRC6B or ADSL
   Evidence: PMID 1872474

22. inosine 5'-monophosphate phosphohydrolase, EC 3.1.3.5
   H2O + IMP → inosine + Pi  (cytosol)
   Genes: ACP3 or NT5C2 or NT5C1A or NT5C3A or NT5C or NT5E or NT5C3B or RBAK or NT5C1B or NT5M
   Evidence: PMID 11690631, 7999131

23. GTP diphosphate-lyase (cyclizing, EC 4.6.1.1, 4.6.1.2
   GTP → cGMP + PPi  (cytosol)
   Genes: (GUCY1B1 and GUCY1A1) or GUCY2C or ADCY2 or GUCY2F or ADCY7 or ADCY4 or GUCY2D or ADCY3 or ADCY10 or GUCY1A2 or ADCY8 or NPR2 or ADCY9 or ADCY1 or NPR1 or ADCY5
   Evidence: PMID 11952099

24. Guanosine 3',5'-cyclic phosphate 5'-nucleotidohydrolase, EC 3.1.4.17, 3.1.4.35
   cGMP + H2O → GMP + H+  (cytosol)
   Genes: PDE4A or PDE8A or PDE6C or PDE4C or PDE10A or PDE8B or PDE4D or PDE1A or PDE1B or PDE11A or PDE6A or PDE6B or PDE5A or PDE6H or PDE3B or PDE1C or PDE9A or PDE7B or PDE3A or PDE4B or PDE6G or PDE2A or PDE7A
   Evidence: PMID 14604994

25. AMP aminohydrolase, EC 3.5.4.17, 3.5.4.6
   AMP + H2O → IMP + NH3  (cytosol)
   Genes: AMPD2 or AMPD1 or AMPD3
   Evidence: PMID 12482028, 7034783

26. AMP:diphosphate phospho-D-ribosyltransferase, EC 2.4.2.7
   adenine + PRPP → AMP + PPi  (cytosol)
   Genes: APRT
   Evidence: PMID 6778226, 692402

27. AMP:diphosphate phospho-D-ribosyltransferase, EC 2.4.2.7
   adenine + PRPP → AMP + PPi  (extracellular)
   Genes: APRT
   Evidence: PMID 6778226, 692402

28. GDP phosphohydrolase, EC 3.6.1.5, 3.6.1.6, 3.6.1.42
   GDP + H2O → GMP + H+ + Pi  (extracellular)
   Genes: ENTPD2 or ENTPD1 or ENTPD3 or CANT1 or ENTPD5 or ENTPD4 or ENTPD6
   Evidence: PMID 8529670

29. guanosine 5'-monophosphate phosphohydrolase, EC 3.1.3.5
   GMP + H2O → guanosine + Pi  (extracellular)
   Genes: ACP3 or NT5C2 or NT5C1A or NT5C3A or NT5C or NT5E or NT5C3B or RBAK or NT5C1B or NT5M
   Evidence: PMID 10899995

30. ATP:GMP phosphotransferase, EC 2.7.4.8
   ADP + GDP ⇌ ATP + GMP  (mitochondria)
   Genes: GUK1
   Evidence: PMID 8663313

31. ATP:guanosine 5'-phosphotransferase, EC 2.7.1.73
   ADP + GMP + H+ → ATP + guanosine  (mitochondria)

32. GTP diphosphohydrolase (diphosphate-forming), EC 3.6.1.19, 3.6.1.8
   GTP + H2O → GMP + H+ + PPi  (cytosol)
   Genes: ITPA
   Evidence: PMID 11278832, 4310599

33. GTP:pyruvate 2-O-phosphotransferase, EC 2.7.1.40
   GDP + H+ + PEP → GTP + pyruvate  (cytosol)
   Genes: PKM or PKLR
   Evidence: PMID 1009117, 7154942

34. ITP phosphohydrolase, EC 3.6.1.5
   H2O + ITP → H+ + IDP + Pi  (extracellular)
   Genes: ENTPD1 or ENTPD3
   Evidence: PMID 15652174, 16752921, 17095758

35. 5-phosphoribosylamine:diphosphate phospho-alpha-D-ribosyltransferase (glutamate-amidating), EC 2.4.2.14
   glutamine + H2O + PRPP → 5-phosphoribosylamine + glutamate + PPi  (cytosol)
   Genes: PPAT
   Evidence: PMID 447621, 8380692

36. 5-Phospho-D-ribosylamine:glycine ligase (ADP-forming), EC 6.3.4.13
   5-phosphoribosylamine + ATP + glycine → ADP + GAR + H+ + Pi  (cytosol)
   Genes: GART
   Evidence: PMID 8299947

37. ITP:D-glucose 6-phosphotransferase, EC 2.7.1.1
   glucose + ITP → glucose-6-phosphate + H+ + IDP  (cytosol)
   Genes: HKDC1 or HK1 or HK2 or HK3
   Evidence: PMID 16906315, 7061426, 7150652, 8717435

38. ATP:IDP phosphotransferase, EC 2.7.4.6
   ADP + ITP ⇌ ATP + IDP  (cytosol)
   Genes: NME3 or NME4 or NME7 or NME6 or NME1 or NME2
   Evidence: PMID 11768308

39. ITP:D-fructose 6-phosphotransferase, EC 2.7.1.1
   fructose + ITP → fructose-6-phosphate + H+ + IDP  (cytosol)
   Genes: HKDC1 or HK1 or HK2 or HK3
   Evidence: PMID 16906315, 7061426, 7150652, 8717435

40. ITP:D-mannose 6-phosphotransferase, EC 2.7.1.1
   ITP + mannose → H+ + IDP + mannose-6-phosphate  (cytosol)
   Genes: HKDC1 or HK1 or HK2 or HK3
   Evidence: PMID 16906315, 7061426, 7150652, 8717435

41. ITP:D-glucosamine 6-phosphotransferase, EC 2.7.1.1
   glucosamine + ITP → glucosamine-6-phosphate + H+ + IDP  (cytosol)
   Genes: HKDC1 or HK1 or HK2 or HK3
   Evidence: PMID 16906315, 7061426, 7150652, 8717435

42. Guanine aminohydrolase, EC 3.5.4.3
   guanine + H2O → NH3 + xanthine  (cytosol)
   Genes: GDA
   Evidence: PMID 10348987, 14342518, 16742482, 4821397, 4822729, 950009

43. xanthine:NAD+ oxidoreductase, EC 1.17.1.4
   H2O + NAD+ + xanthine → H+ + NADH + urate  (cytosol)
   Genes: XDH
   Evidence: PMID 11246119, 12632927

44. MAR06602, EC 1.11.1.7
   H2O2 + urate ⇌ alloxan + 2 H+ + urea  (cytosol)
   Genes: PRDX6 or EPX or PXDN or LPO
   Evidence: PMID 10600166

45. Xanthine:oxygen oxidoreductase, EC 1.17.3.2
   H2O + O2 + xanthine → H2O2 + urate  (cytosol)
   Genes: XDH
   Evidence: PMID 16087479, 1643670, 16756494, 18600557, 8343533

46. hypoxanthine:NAD+ oxidoreductase, EC 1.17.1.4
   H2O + hypoxanthine + NAD+ → H+ + NADH + xanthine  (cytosol)
   Genes: XDH
   Evidence: PMID 2713424, 8248161

47. Hypoxanthine:oxygen oxidoreductase, EC 1.17.3.2
   H2O + hypoxanthine + O2 → H2O2 + xanthine  (cytosol)
   Genes: XDH
   Evidence: PMID 11993848, 1643670, 3010873, 8343533

48. 2'-deoxyadenosine 5'-triphosphate:oxydized-thioredoxin 2'-oxidoreductase, EC 1.17.4.1
   ATP + thioredoxin → dATP + H2O + oxidized thioredoxin  (cytosol)
   Genes: (RRM2B and TXN2 and RRM1 and RRM2) or (RRM2B and TXN and RRM1 and RRM2)
   Evidence: PMID 6121703, 8074691

49. dATP:D-glucose 6-phosphotransferase, EC 2.7.1.1
   dATP + glucose → dADP + glucose-6-phosphate + H+  (cytosol)
   Genes: HKDC1 or HK1 or HK2 or HK3
   Evidence: PMID 16906315, 7061426, 7150652, 8717435

50. dATP:pyruvate 2-O-phosphotransferase, EC 2.7.1.40
   dADP + H+ + PEP → dATP + pyruvate  (cytosol)
   Genes: PKM or PKLR
   Evidence: PMID 1009117, 7154942

51. dATP:D-fructose 6-phosphotransferase, EC 2.7.1.1
   dATP + fructose → dADP + fructose-6-phosphate + H+  (cytosol)
   Genes: HKDC1 or HK1 or HK2 or HK3
   Evidence: PMID 16906315, 7061426, 7150652, 8717435

52. ATP:dAMP phosphotransferase, EC 2.7.4.11, 2.7.4.3
   ADP + dADP ⇌ ATP + dAMP  (cytosol)
   Genes: AK2 or ACADVL or AK6 or ACOX3 or AK1 or ACADM or AK7 or AK3 or ACAD8 or AK5 or AK9 or AK4 or AK8 or ACAD9
   Evidence: PMID 11768308

53. 2'-deoxyadenosine 5'-monophosphate phosphohydrolase, EC 3.1.3.5
   dAMP + H2O → deoxyadenosine + Pi  (cytosol)
   Genes: ACP3 or NT5C2 or NT5C1A or NT5C3A or NT5C or NT5E or NT5C3B or RBAK or NT5C1B or NT5M
   Evidence: PMID 11690631, 17405878, 6284244, 7999131

54. deoxyadenosine aminohydrolase, EC 3.5.4.4
   deoxyadenosine + H2O → deoxyinosine + NH3  (cytosol)
   Genes: ADA2 or ADA
   Evidence: PMID 12381379, 4625871, 9388

55. ATP:dADP phosphotransferase, EC 2.7.4.6
   ADP + dATP ⇌ ATP + dADP  (cytosol)
   Genes: NME3 or NME4 or NME7 or NME6 or NME1 or NME2
   Evidence: PMID 11768308

56. dATP:D-mannose 6-phosphotransferase, EC 2.7.1.1
   dATP + mannose → dADP + H+ + mannose-6-phosphate  (cytosol)
   Genes: HKDC1 or HK1 or HK2 or HK3
   Evidence: PMID 16906315, 7061426, 7150652, 8717435

57. dATP:D-glucosamine 6-phosphotransferase, EC 2.7.1.1
   dATP + glucosamine → dADP + glucosamine-6-phosphate + H+  (cytosol)
   Genes: HKDC1 or HK1 or HK2 or HK3
   Evidence: PMID 16906315, 7061426, 7150652, 8717435

58. 2'-deoxyadenosine 5'-diphosphate:oxidized-thioredoxin 2'-oxidoreductase, EC 1.17.4.1
   ADP + thioredoxin → dADP + H2O + oxidized thioredoxin  (cytosol)
   Genes: (RRM2B and TXN2 and RRM1 and RRM2) or (RRM2B and TXN and RRM1 and RRM2)
   Evidence: PMID 6121703, 8074691

59. 2'-deoxyguanosine 5'-triphosphate:oxydized-thioredoxin 2'-oxidoreductase, EC 1.17.4.1
   GTP + thioredoxin → dGTP + H2O + oxidized thioredoxin  (cytosol)
   Genes: (RRM2B and TXN2 and RRM1 and RRM2) or (RRM2B and TXN and RRM1 and RRM2)
   Evidence: PMID 6121703, 8074691

60. ATP:dGDP phosphotransferase, EC 2.7.4.6
   ADP + dGTP ⇌ ATP + dGDP  (cytosol)
   Genes: NME3 or NME4 or NME7 or NME6 or NME1 or NME2
   Evidence: PMID 11768308, 2546816, 2832402

61. dGTP:pyruvate 2-O-phosphotransferase, EC 2.7.1.40
   dGDP + H+ + PEP → dGTP + pyruvate  (cytosol)
   Genes: PKM or PKLR
   Evidence: PMID 1009117, 7154942

62. ATP:dGMP phosphotransferase, EC 2.7.4.8
   ADP + dGDP ⇌ ATP + dGMP  (cytosol)
   Genes: GUK1
   Evidence: PMID 164875, 211390, 3024975, 4307347, 5552394

63. 2'-deoxyguanosine 5'-monophosphate phosphohydrolase, EC 3.1.3.5
   dGMP + H2O → deoxyguanosine + Pi  (cytosol)
   Genes: ACP3 or NT5C2 or NT5C1A or NT5C3A or NT5C or NT5E or NT5C3B or RBAK or NT5C1B or NT5M
   Evidence: PMID 11690631, 17405878, 6284244, 7999131

64. ATP:deoxyguanosine 5'-phosphotransferase, EC 2.7.1.113
   ATP + deoxyguanosine → ADP + dGMP + H+  (cytosol)
   Genes: DGUOK
   Evidence: PMID 15748706

65. 2'-deoxyguanosine 5'-diphosphate:oxidized-thioredoxin 2'-oxidoreductase, EC 1.17.4.1
   GDP + thioredoxin → dGDP + H2O + oxidized thioredoxin  (cytosol)
   Genes: (RRM2B and TXN2 and RRM1 and RRM2) or (RRM2B and TXN and RRM1 and RRM2)
   Evidence: PMID 6121703, 8074691

66. 2'-deoxyuridine 5'-triphosphate:oxydized-thioredoxin 2'-oxidoreductase, EC 1.17.4.1
   CTP + thioredoxin → dCTP + H2O + oxidized thioredoxin  (cytosol)
   Genes: (RRM2B and TXN2 and RRM1 and RRM2) or (RRM2B and TXN and RRM1 and RRM2)
   Evidence: PMID 6121703, 8074691

67. 2'-deoxyuridine 5'-triphosphate:oxydized-thioredoxin 2'-oxidoreductase, EC 1.17.4.1
   thioredoxin + UTP → dUTP + H2O + oxidized thioredoxin  (cytosol)
   Genes: (RRM2B and TXN2 and RRM1 and RRM2) or (RRM2B and TXN and RRM1 and RRM2)
   Evidence: PMID 6121703, 8074691

68. 2'-deoxycytidine diphosphate:oxidized-thioredoxin 2'-oxidoreductase, EC 1.17.4.1
   CDP + thioredoxin → dCDP + H2O + oxidized thioredoxin  (cytosol)
   Genes: (RRM2B and TXN2 and RRM1 and RRM2) or (RRM2B and TXN and RRM1 and RRM2)
   Evidence: PMID 6121703, 8074691

69. 2'-deoxyuridine 5'-diphosphate:oxidized-thioredoxin 2'-oxidoreductase, EC 1.17.4.1
   thioredoxin + UDP → dUDP + H2O + oxidized thioredoxin  (cytosol)
   Genes: (RRM2B and TXN2 and RRM1 and RRM2) or (RRM2B and TXN and RRM1 and RRM2)
   Evidence: PMID 6121703, 8074691

70. 1-(5-phospho-D-ribosyl)-5-amino-4-imidazolecarboxylate carboxy-lyase, EC 4.1.1.21
   5-phosphoribosyl-4-carboxy-5-aminoimidazole + H+ ⇌ AIR + CO2  (cytosol)
   Genes: PAICS
   Evidence: PMID 4772278

71. 5'-Phosphoribosylformylglycinamide:L-glutamine amido-ligase (ADP-forming), EC 6.3.5.3
   ATP + glutamine + H2O + N-formyl-GAR → 5-phosphoribosylformylglycinamidine + ADP + glutamate + H+ + Pi  (cytosol)
   Genes: PFAS
   Evidence: PMID 6722784

72. 2-(Formamido)-N1-(5-phosphoribosyl)acetamidine cyclo-ligase (ADP-forming), EC 6.3.3.1
   5-phosphoribosylformylglycinamidine + ATP → ADP + AIR + 2 H+ + Pi  (cytosol)
   Genes: GART
   Evidence: PMID 4084560

73. 1-(5-Phosphoribosyl)-5-amino-4-carboxyimidazole:L-aspartate ligase (ADP-forming), EC 6.3.2.6
   5-phosphoribosyl-4-carboxy-5-aminoimidazole + aspartate + ATP → ADP + H+ + Pi + SAICAR  (cytosol)
   Genes: PAICS
   Evidence: PMID 17224163

74. 1-(5'-Phosphoribosyl)-5-amino-4-(N-succinocarboxamide)-imidazole AMP-lyase, EC 4.3.2.2
   AICAR + fumarate ⇌ SAICAR  (cytosol)
   Genes: TNRC6B or ADSL
   Evidence: PMID 1872474

75. 10-Formyltetrahydrofolate:5'-phosphoribosyl-5-amino-4-imidazolecarboxamide formyltransferase, EC 2.1.2.3
   10-formyl-THF + AICAR ⇌ FAICAR + THF  (cytosol)
   Genes: ATIC
   Evidence: PMID 11381136

76. GTP:uridine 5'-phosphotransferase, EC 2.7.1.48
   GTP + uridine → GDP + H+ + UMP  (cytosol)
   Genes: UCK1 or UCK2 or UCKL1

77. MAR06603, EC 1.11.1.7
   H2O2 + urate ⇌ alloxan + 2 H+ + urea  (extracellular)
   Genes: PRDX6 or EPX or PXDN or LPO
   Evidence: PMID 10600166

78. ADP-ribose ribophosphohydrolase, EC 3.6.1.13, 3.6.1.53
   ADP-ribose + H2O → AMP + 2 H+ + ribose-5-phosphate  (cytosol)
   Genes: NUDT5 or ADPRM or NUDT9

79. Hypoxanthine:oxygen oxidoreductase, EC 1.17.3.2
   FAD + H2O + hypoxanthine → FADH2 + xanthine  (peroxisome)
   Genes: XDH

80. xanthine:NAD+ oxidoreductase, EC 1.17.1.4
   H2O + NAD+ + xanthine → H+ + NADH + urate  (peroxisome)
   Genes: XDH
   Evidence: PMID 11246119, 12632927

81. Xanthine:oxygen oxidoreductase, EC 1.17.3.2
   FAD + H2O + xanthine → FADH2 + urate  (peroxisome)
   Genes: XDH
   Evidence: PMID 16087479, 1643670, 16756494, 18600557, 8343533

82. ATP:GDP phosphotransferase, EC 2.7.4.6
   ADP + GTP ⇌ ATP + GDP  (cytosol)
   Genes: NME3 or NME4 or NME7 or NME6 or NME1 or NME2
   Evidence: PMID 11768308

83. ATP:GDP phosphotransferase, EC 2.7.4.6
   ADP + GTP ⇌ ATP + GDP  (mitochondria)
   Genes: NME3 or NME4 or NME7 or NME6 or NME1 or NME2
   Evidence: PMID 11768308

84. ATP:dADP phosphotransferase, EC 2.7.4.6
   ADP + dATP → ATP + dADP  (mitochondria)
   Genes: NME3 or NME4 or NME7 or NME6 or NME1 or NME2
   Evidence: PMID 11768308

85. ATP:dGDP phosphotransferase, EC 2.7.4.6
   ADP + dGTP → ATP + dGDP  (mitochondria)
   Genes: NME3 or NME4 or NME7 or NME6 or NME1 or NME2
   Evidence: PMID 11768308, 2546816, 2832402

Genes: ENTPD2, ENTPD1, ENTPD3, CANT1, ENTPD5, ENTPD4, ENTPD6, GUCY1B1, GUCY1A1, GUCY2C, ADCY2, GUCY2F, ADCY7, ADCY4, GUCY2D, ADCY3, ADCY10, GUCY1A2, ADCY8, NPR2, ADCY9, ADCY1, NPR1, ADCY5, AK2, AK6, AK1, AK7, AK3, AK5, AK9, AK4, AK8, ACP3, NT5C2, NT5C1A, NT5C3A, NT5C, NT5E, NT5C3B, RBAK, NT5C1B, NT5M, ADK, DCK, PDE4A, PDE8A, PDE6C, PDE4C, PDE10A, PDE8B, PDE4D, PDE1A, PDE1B, PDE11A, PDE6A, PDE6B, PDE5A, PDE6H, PDE3B, PDE1C, PDE9A, PDE7B, PDE3A, PDE4B, PDE6G, PDE2A, PDE7A, GUK1, ATIC, IMPDH1, IMPDH2, ADSS2, ADSS1, GMPS, AMPD2, AMPD1, AMPD3, APRT, ITPA, PKM, PKLR, PPAT, TNRC6B, ADSL, GMPR2, GMPR, ACADVL, ACOX3, ACADM, ACAD8, ACAD9, ADA2, ADA, HKDC1, HK1, HK2, HK3, GDA, XDH, DGUOK, RRM2B, TXN2, RRM1, RRM2, TXN, GART, PAICS, PFAS, UCK1, UCK2, UCKL1, PRDX6, EPX, PXDN, LPO, NUDT5, ADPRM, NUDT9, NME3, NME4, NME7, NME6, NME1, NME2